One subsystem of TBepimetabat3207Balanced (celawson87/reverseEcology), a genome-scale metabolic model of an organism or community that the file does not name: 9 reactions and 1 gene.

1. ATP:nucleoside-diphosphate phosphatransferase, EC 2.7.4.6
   ATP + dUDP <=> ADP + dUTP  (cytoplasm)
   Genes: kb|g.236056.CDS.932

2. ATP:nucleoside-diphosphate phosphatransferase, EC 2.7.4.6
   ATP + UDP <=> ADP + UTP  (cytoplasm)
   Genes: kb|g.236056.CDS.932

3. ATP:nucleoside-diphosphate phosphatransferase, EC 2.7.4.6
   ATP + dADP <=> ADP + dATP  (cytoplasm)
   Genes: kb|g.236056.CDS.932

4. ATP:nucleoside-diphosphate phosphatransferase, EC 2.7.4.6
   ATP + CDP <=> ADP + CTP  (cytoplasm)
   Genes: kb|g.236056.CDS.932

5. ATP:nucleoside-diphosphate phosphatransferase, EC 2.7.4.6
   ATP + dCDP <=> ADP + dCTP  (cytoplasm)
   Genes: kb|g.236056.CDS.932

6. ATP:nucleoside-diphosphate phosphatransferase, EC 2.7.4.6
   ATP + IDP <=> ADP + ITP  (cytoplasm)
   Genes: kb|g.236056.CDS.932

7. ATP:nucleoside-diphosphate phosphatransferase, EC 2.7.4.6
   ATP + dTDP <=> ADP + TTP  (cytoplasm)
   Genes: kb|g.236056.CDS.932

8. ATP:nucleoside-diphosphate phosphatransferase, EC 2.7.4.6
   ATP + dGDP <=> ADP + dGTP  (cytoplasm)
   Genes: kb|g.236056.CDS.932

9. ATP:nucleoside-diphosphate phosphatransferase, EC 2.7.4.6
   ATP + GDP <=> ADP + GTP  (cytoplasm)
   Genes: kb|g.236056.CDS.932

Subsystem: Purine conversions|pyrimidine conversions